One subsystem of AGORA2 Streptococcus pneumoniae GA18068, a genome-scale metabolic model of Streptococcus pneumoniae GA18068, version 2.01: 8 reactions and 11 genes.

1. anthranilate synthase, EC 4.1.3.27
   chorismate + L-glutamine → anthranilate + L-glutamate + H+ + Pyruvate  (cytosol)
   Genes: 760794.3.1812_2.peg or 760794.3.1813_1.peg

2. anthranilate phosphoribosyltransferase, EC 2.4.2.18
   anthranilate + 5-Phospho-alpha-D-ribose 1-diphosphate → Diphosphate + N-(5-Phospho-D-ribosyl)anthranilate  (cytosol)
   Genes: 760794.3.1811_5.peg

3. phosphoribosylanthranilate isomerase, EC 5.3.1.24
   N-(5-Phospho-D-ribosyl)anthranilate ⇌ 1-(2-Carboxyphenylamino)-1-deoxy-D-ribulose 5-phosphate  (cytosol)
   Genes: 760794.3.1809_6.peg

4. indole-3-glycerol-phosphate synthase, EC 4.1.1.48
   1-(2-Carboxyphenylamino)-1-deoxy-D-ribulose 5-phosphate + H+ → C-(3-Indolyl)-glycerol 3-phosphate + CO2 + H2O  (cytosol)
   Genes: 760794.3.1810_9.peg

5. tryptophan synthase (indoleglycerol phosphate), EC 4.2.1.20
   C-(3-Indolyl)-glycerol 3-phosphate + L-serine → Glyceraldehyde 3-phosphate + H2O + L-tryptophan  (cytosol)
   Genes: 760794.3.1807_10.peg or 760794.3.1808_11.peg

6. (1S,2R)-1-C-(indol-3-yl)glycerol 3-phosphate, EC 4.2.1.20
   C-(3-Indolyl)-glycerol 3-phosphate ⇌ Glyceraldehyde 3-phosphate + Indole  (cytosol)
   Genes: CN40_RS11795 and CN40_RS11800

7. tryptophan synthase (indole), EC 4.2.1.122, 4.2.1.20
   Indole + L-serine → H2O + L-tryptophan  (cytosol)
   Genes: CN40_RS11795 and CN40_RS11800

8. anthranilate synthase 2, EC 4.1.3.27
   chorismate + Ammonium → anthranilate + H2O + H+ + Pyruvate  (cytosol)
   Genes: CN40_RS11825 and CN40_RS11820

Subsystem: Tryptophan metabolism